Glycerolipid metabolism in Acinetobacter baumannii
Subsystem of KBase model GCF_000746645.1, a genome-scale metabolic model of Acinetobacter baumannii. It holds 3 reactions and 14 genes.
The model file names no subsystems; reactions are grouped by the subsystem or pathway that their identifiers have in BiGG, VMH, KEGG or MetaCyc, so a group may be only a fragment of its pathway.

reaction | equation | compartment | EC | gene rule | PMID
ATP:glycerol 3-phosphotransferase | ATP + Glycerol <=> ADP + H+ + Glycerol-3-phosphate | cytosol | 2.7.1.30 | IX87_RS09670 | -
Glycerol:NAD+ oxidoreductase | NAD + Glycerol <=> NADH + H+ + D-Glyceraldehyde | cytosol | 1.1.1.-, 1.1.1.1, 1.1.1.21 | IX87_RS20000 and IX87_RS13920 and IX87_RS06305 and IX87_RS09940 and IX87_RS06050 | -
D-Glyceraldehyde:NAD+ oxidoreductase | H2O + NAD + D-Glyceraldehyde => NADH + 2 H+ + Glycerate | cytosol | 1.2.1.3 | IX87_RS06320 and IX87_RS08700 and IX87_RS20190 and IX87_RS03545 and IX87_RS16520 and IX87_RS19725 and IX87_RS00710 and IX87_RS05275 | -

Genes: IX87_RS09670, IX87_RS20000, IX87_RS13920, IX87_RS06305, IX87_RS09940, IX87_RS06050, IX87_RS06320, IX87_RS08700, IX87_RS20190, IX87_RS03545, IX87_RS16520, IX87_RS19725, IX87_RS00710, IX87_RS05275